One subsystem of 1407462.3 (emmamglass/PATHGENN), a genome-scale metabolic model of Helicobacter pylori BM012A: 18 reactions and 21 genes.
The model file names no subsystems; reactions are grouped by the subsystem or pathway that their identifiers have in BiGG, VMH, KEGG or MetaCyc, so a group may be only a fragment of its pathway.
Gene identifiers with a prefix, such as fva:FV113G1_16900, appear to be sequence matches in KEGG and can belong to other species.

1. L-Arogenate hydro-lyase (decarboxylating), EC 4.2.1.51, 4.2.1.91
   Pretyrosine + H+ -> H2O + CO2 + L-Phenylalanine  (cytosol)
   Genes: fva:FV113G1_16900 or ipo:Ilyop_1568

2. Shikimate 5-Dehydrogenase, EC 1.1.1.25, 1.1.1.282
   Shikimate + NADP <-> NADPH + H+ + 3-Dehydroshikimate  (cytosol)
   Genes: heb:U063_0357

3. 3-DEHYDROQUINATE-DEHYDRATASE-RXN, EC 4.2.1.10
   5-Dehydroquinate <-> 3-Dehydroshikimate + H2O  (cytosol)
   Genes: hps:HPSH_02125

4. Dahpsyn-Rxn.N, EC 2.5.1.54, 4.1.2.15
   H2O + Phosphoenolpyruvate + D-Erythrose4-phosphate -> DAHP + Phosphate  (cytosol)
   Genes: heb:U063_0473

5. 3-Dehydroquinate-Synthase-Rxn.D, EC 4.2.3.4
   DAHP -> Phosphate + 5-Dehydroquinate  (cytosol)
   Genes: heb:U063_0623

6. ATP:shikimate 3-phosphotransferase, EC 2.7.1.71
   ATP + Shikimate <-> ADP + H+ + 3-phosphoshikimate  (cytosol)
   Genes: heb:U063_0496

7. 3-Phosphoshikimate 1-Carboxyvinyltransferase, EC 2.5.1.19
   3-phosphoshikimate + Phosphoenolpyruvate -> 5-O--1-Carboxyvinyl-3-phosphoshikimate + Phosphate  (cytosol)
   Genes: rar:RIA_1481 or heb:U063_1365

8. Chorismate Synthase, EC 4.2.3.5
   5-O--1-Carboxyvinyl-3-phosphoshikimate -> Phosphate + Chorismate  (cytosol)
   Genes: heb:U063_0967

9. ANS, EC 4.1.3.27
   L-Glutamine + Chorismate -> Anthranilate + Pyruvate + L-Glutamate + H+  (cytosol)
   Genes: heb:U063_0325 or heb:U063_0324

10. ANPRT, EC 2.4.2.18
   Anthranilate + PRPP -> PPi + H+ + N-5-phosphoribosyl-anthranilate  (cytosol)
   Genes: daa:AKL17_1428 or heb:U063_0326

11. Pra Isomerase, EC 5.3.1.24
   N-5-phosphoribosyl-anthranilate <-> 1-(2-carboxyphenylamino)-1-deoxyribulose 5-phosphate  (cytosol)
   Genes: heb:U063_0327

12. 1-(2-Carboxyphenylamino)-1-deoxy-D-ribulose-5-phosphate, EC 4.1.1.48
   1-(2-carboxyphenylamino)-1-deoxyribulose 5-phosphate + H+ -> Indoleglycerol phosphate + H2O + CO2  (cytosol)
   Genes: heb:U063_0616 or heb:U063_0327

13. (1S,2R)-1-C-(Indol-3-Yl)Glycerol 3-Phosphate D-Glyceraldehyde-3-Phosphate-Lyase, EC 4.1.2.8, 4.2.1.20
   Indoleglycerol phosphate <-> indol + Glyceraldehyde3-phosphate  (cytosol)
   Genes: heb:U063_0329 or heb:U063_0328

14. L-Serine hydro-lyase (adding indoleglycerol-phosphate), EC 4.2.1.122, 4.2.1.20
   L-Serine + indol -> L-Tryptophan + H2O  (cytosol)
   Genes: heb:U063_0329 or heb:U063_0328

15. Chorismate Pyruvate-Lyase (Amino-Accepting; Anthranilate-Forming), EC 4.1.3.27
   NH3 + Chorismate -> H2O + Pyruvate + H+ + Anthranilate  (cytosol)
   Genes: heb:U063_0325 or heb:U063_0324

16. Chorismate Mutase, EC 5.4.99.5
   Chorismate -> Prephenate  (cytosol)
   Genes: heb:U063_0631

17. Prephenate Dehydratase, EC 4.2.1.51, 4.2.1.91
   Prephenate + H+ -> H2O + CO2 + Phenylpyruvate  (cytosol)
   Genes: fva:FV113G1_16900 or ipo:Ilyop_1568

18. Prephenate Dehydrogenase, EC 1.3.1.12
   NAD + Prephenate -> NADH + CO2 + p-hydroxyphenylpyruvate  (cytosol)
   Genes: heb:U063_0367 or heb:U063_0085

Subsystem: Phenylalanine, tyrosine and tryptophan biosynthesis